Pathway: Metabolic pathways - Acinetobacter baumannii 1656-2 (part 5 of 8)
KEGG pathway abx01100
Organism: Acinetobacter baumannii 1656-2 (Prokaryotes > Bacteria > other Gammaproteobacteria > Acinetobacter)
Derived from the reference map by orthology, which does not show that the pathway is active here.

## Thiamine biosynthesis, prokaryotes, AIR (+ DXP/glycine) => TMP/TPP (module M00895, partly present)
(2) Adenylyl-[sulfur-carrier protein] <=> Thiocarboxy-[sulfur-carrier protein]. Reaction R07461. No gene is listed for this step.
(3) New starting compound: Glycine <=> Iminoglycine. Glycine + Oxygen <=> Iminoglycine + Hydrogen peroxide (R07463, EC 1.4.3.19). Catalysed by glycine oxidase: ABK1_0893.
(4) 1-Deoxy-D-xylulose 5-phosphate + Iminoglycine + Thiocarboxy-[sulfur-carrier protein] <=> 2-[(2R,5Z)-2-Carboxy-4-methylthiazol-5(2H)-ylidene]ethyl phosphate. 1-Deoxy-D-xylulose 5-phosphate + Iminoglycine + Thiocarboxy-[sulfur-carrier protein] <=> 2-[(2R,5Z)-2-Carboxy-4-methylthiazol-5(2H)-ylidene]ethyl phosphate + Sulfur-carrier protein + 2 H2O (R10247, EC 2.8.1.10). Catalysed by thiazole synthase: ABK1_1220.
(5) 2-[(2R,5Z)-2-Carboxy-4-methylthiazol-5(2H)-ylidene]ethyl phosphate <=> 2-(2-Carboxy-4-methylthiazol-5-yl)ethyl phosphate. Reaction R09977. No gene is listed for this step.
(6) New starting compound: Aminoimidazole ribotide <=> 4-Amino-2-methyl-5-(phosphooxymethyl)pyrimidine. Aminoimidazole ribotide + S-Adenosyl-L-methionine <=> 4-Amino-2-methyl-5-(phosphooxymethyl)pyrimidine + 5'-Deoxyadenosine + L-Methionine + Formate + CO (R03472, EC 4.1.99.17). Catalysed by phosphomethylpyrimidine synthase: ABK1_0301.
(7) 4-Amino-2-methyl-5-(phosphooxymethyl)pyrimidine <=> 4-Amino-5-hydroxymethyl-2-methylpyrimidine diphosphate. Reaction R04509 (ABK1_0818), as in step 3 of module M00899.
(8) 4-Amino-5-hydroxymethyl-2-methylpyrimidine diphosphate + 2-(2-Carboxy-4-methylthiazol-5-yl)ethyl phosphate <=> Thiamin monophosphate. 4-Amino-5-hydroxymethyl-2-methylpyrimidine diphosphate + 2-(2-Carboxy-4-methylthiazol-5-yl)ethyl phosphate <=> Thiamin monophosphate + Diphosphate + CO2 (R10712, EC 2.5.1.3). Catalysed by thiamine-phosphate pyrophosphorylase: ABK1_2795.
(9) Thiamin monophosphate <=> Thiamin diphosphate. ATP + Thiamin monophosphate <=> ADP + Thiamin diphosphate (R00617, EC 2.7.4.16). Catalysed by thiamine-monophosphate kinase: ABK1_3644.

## Tyrosine degradation, tyrosine => homogentisate (module M00044, partly present)
(1) L-Tyrosine <=> 3-(4-Hydroxyphenyl)pyruvate. L-Tyrosine + 2-Oxoglutarate <=> 3-(4-Hydroxyphenyl)pyruvate + L-Glutamate (R00734, EC 2.6.1.1, 2.6.1.57, 2.6.1.9). Catalysed by aspartate aminotransferase: ABK1_2840; histidinol-phosphate aminotransferase: ABK1_0670; aromatic-amino-acid transaminase: ABK1_0109.
(2) 3-(4-Hydroxyphenyl)pyruvate <=> Homogentisate. 3-(4-Hydroxyphenyl)pyruvate + Oxygen <=> Homogentisate + CO2 (R02521, EC 1.13.11.27). Catalysed by 4-hydroxyphenylpyruvate dioxygenase: ABK1_3667.
(3) Homogentisate <=> 4-Maleylacetoacetate. Reaction R02519. No gene is listed for this step.
(4) 4-Maleylacetoacetate <=> 4-Fumarylacetoacetate (R03181, EC 5.2.1.2). Catalysed by maleylacetoacetate isomerase: ABK1_3664.
(5) 4-Fumarylacetoacetate <=> Acetoacetate + Fumarate. Acetoacetate + Fumarate <=> 4-Fumarylacetoacetate + H2O (R01364, EC 3.7.1.2). Catalysed by fumarylacetoacetase: ABK1_3663.

## Pantothenate biosynthesis, valine/L-aspartate => pantothenate (module M00119, partly present)
(1) L-Valine <=> 3-Methyl-2-oxobutanoic acid. Reaction R01214 (ABK1_3208), as in step 5 of module M00019.
(2) 3-Methyl-2-oxobutanoic acid <=> 2-Dehydropantoate. 5,10-Methylenetetrahydrofolate + 3-Methyl-2-oxobutanoic acid + H2O <=> Tetrahydrofolate + 2-Dehydropantoate (R01226, EC 2.1.2.11). Catalysed by 3-methyl-2-oxobutanoate hydroxymethyltransferase: ABK1_0625.
(3) 2-Dehydropantoate <=> (R)-Pantoate. Reaction R02472. No gene is listed for this step.
(4) New starting compound: L-Aspartate <=> beta-Alanine. L-Aspartate <=> beta-Alanine + CO2 (R00489, EC 4.1.1.11). Catalysed by aspartate 1-decarboxylase: ABK1_0823.
(5) (R)-Pantoate + beta-Alanine <=> Pantothenate. ATP + (R)-Pantoate + beta-Alanine <=> AMP + Diphosphate + Pantothenate (R02473, EC 6.3.2.1). Catalysed by pantoate--beta-alanine ligase: ABK1_0626.

## GABA (gamma-Aminobutyrate) shunt (module M00027, partly present)
(1) L-Glutamate <=> 4-Aminobutanoate. Reaction R00261. No gene is listed for this step.
(2) 4-Aminobutanoate <=> Succinate semialdehyde. 4-Aminobutanoate + 2-Oxoglutarate <=> Succinate semialdehyde + L-Glutamate (R01648, EC 2.6.1.19). Catalysed by 4-aminobutyrate aminotransferase: ABK1_3527.
(3) Succinate semialdehyde <=> Succinate. Succinate semialdehyde + NAD+ + H2O <=> Succinate + NADH + H+ (R00713, EC 1.2.1.16). Catalysed by succinate-semialdehyde dehydrogenase / glutarate-semialdehyde dehydrogenase: ABK1_0844, ABK1_1816, ABK1_3526. Alternatively: Succinate semialdehyde + NADP+ + H2O <=> Succinate + NADPH + H+ (R00714, EC 1.2.1.16, 1.2.1.79). Catalysed by succinate-semialdehyde dehydrogenase / glutarate-semialdehyde dehydrogenase: ABK1_0844, ABK1_1816, ABK1_3526.

## C1-unit interconversion, prokaryotes (module M00140, partly present)
(1) Tetrahydrofolate <=> 5,10-Methylenetetrahydrofolate. 5,10-Methylenetetrahydrofolate + Glycine + H2O <=> Tetrahydrofolate + L-Serine (R00945, EC 2.1.2.1). Catalysed by glycine hydroxymethyltransferase: ABK1_1181.
(2) 5,10-Methylenetetrahydrofolate <=> 5,10-Methenyltetrahydrofolate. 5,10-Methylenetetrahydrofolate + NADP+ <=> 5,10-Methenyltetrahydrofolate + NADPH (R01220, EC 1.5.1.5). Catalysed by methylenetetrahydrofolate dehydrogenase (NADP+) / methenyltetrahydrofolate cyclohydrolase: ABK1_2973.
(3) 5,10-Methenyltetrahydrofolate <=> 10-Formyltetrahydrofolate. 5,10-Methenyltetrahydrofolate + H2O <=> 10-Formyltetrahydrofolate + H+ (R01655, EC 3.5.4.9). Catalysed by methylenetetrahydrofolate dehydrogenase (NADP+) / methenyltetrahydrofolate cyclohydrolase: ABK1_2973.
(4) 10-Formyltetrahydrofolate <=> Tetrahydrofolate. Reaction R00943. No gene is listed for this step.

## Entner-Doudoroff pathway, glucose-6P => glyceraldehyde-3P + pyruvate (module M00008, partly present)
(1) beta-D-Glucose 6-phosphate <=> D-Glucono-1,5-lactone 6-phosphate. Reaction R02736. No gene is listed for this step.
(2) D-Glucono-1,5-lactone 6-phosphate <=> 6-Phospho-D-gluconate. Reaction R02035 (ABK1_1490), as in step 2 of module M00004.
(3) 6-Phospho-D-gluconate <=> 2-Dehydro-3-deoxy-6-phospho-D-gluconate. 6-Phospho-D-gluconate <=> 2-Dehydro-3-deoxy-6-phospho-D-gluconate + H2O (R02036, EC 4.2.1.12). Catalysed by phosphogluconate dehydratase: ABK1_0526.
(4) 2-Dehydro-3-deoxy-6-phospho-D-gluconate <=> D-Glyceraldehyde 3-phosphate + Pyruvate (R05605, EC 4.1.2.14). Catalysed by 2-dehydro-3-deoxyphosphogluconate aldolase / (4S)-4-hydroxy-2-oxoglutarate aldolase: ABK1_0527.

## Assimilatory sulfate reduction, sulfate => H2S (module M00176, partly present)
(1) Sulfate <=> Adenylyl sulfate. ATP + Sulfate <=> Diphosphate + Adenylyl sulfate (R00529, EC 2.7.7.4). Catalysed by sulfate adenylyltransferase subunit 1: ABK1_0987; sulfate adenylyltransferase subunit 2: ABK1_0986.
(2) Adenylyl sulfate <=> 3'-Phosphoadenylyl sulfate. Reaction R00509. No gene is listed for this step.
(3) 3'-Phosphoadenylyl sulfate <=> Sulfite. Thioredoxin + 3'-Phosphoadenylyl sulfate <=> Thioredoxin disulfide + Sulfite + Adenosine 3',5'-bisphosphate (R02021, EC 1.8.4.8). Catalysed by phosphoadenosine phosphosulfate reductase: ABK1_3077.
(4) Sulfite <=> Hydrogen sulfide. Hydrogen sulfide + 3 NADP+ + 3 H2O <=> Sulfite + 3 NADPH + 3 H+ (R00858, EC 1.8.1.2). Catalysed by sulfite reductase (NADPH) flavoprotein alpha-component: ABK1_3103; sulfite reductase (NADPH) hemoprotein beta-component: ABK1_3147.

## Isoleucine biosynthesis, pyruvate => 2-oxobutanoate (module M00535, partly present)
(1) Pyruvate <=> (R)-2-Methylmalate. Reaction R07399. No gene is listed for this step.
(2) (R)-2-Methylmalate <=> 2-Methylmaleate. (R)-2-Methylmalate <=> 2-Methylmaleate + H2O (R03896, EC 4.2.1.35). Catalysed by 3-isopropylmalate/(R)-2-methylmalate dehydratase large subunit: ABK1_0457; 3-isopropylmalate/(R)-2-methylmalate dehydratase small subunit: ABK1_0458.
(3) 2-Methylmaleate <=> D-erythro-3-Methylmalate. 2-Methylmaleate + H2O <=> D-erythro-3-Methylmalate (R03898, EC 4.2.1.35). Catalysed by 3-isopropylmalate/(R)-2-methylmalate dehydratase large subunit: ABK1_0457; 3-isopropylmalate/(R)-2-methylmalate dehydratase small subunit: ABK1_0458.
(4) D-erythro-3-Methylmalate <=> 2-Oxobutanoate. 2-Oxobutanoate + CO2 + NADH + H+ <=> D-erythro-3-Methylmalate + NAD+ (R00994, EC 1.1.1.85). Catalysed by 3-isopropylmalate dehydrogenase: ABK1_0460.

## Assimilatory nitrate reduction, nitrate => ammonia (module M00531, partly present)
(1) Nitrate <=> Nitrite. Nitrite + Acceptor + H2O <=> Nitrate + Reduced acceptor (R00798, EC 1.7.99.-). Catalysed by assimilatory nitrate reductase catalytic subunit: ABK1_2593.
(2) Nitrite <=> Ammonia. Ammonia + 3 NAD+ + 2 H2O <=> Nitrite + 3 NADH + 3 H+ (R00787, EC 1.7.1.15, 1.7.1.4). Catalysed by nitrite reductase (NADH) large subunit: ABK1_2595; nitrite reductase [NAD(P)H] large subunit: ABK1_2594. Alternatively: Ammonia + 3 NADP+ + 2 H2O <=> Nitrite + 3 NADPH + 3 H+ (R00789, EC 1.7.1.4). Catalysed by nitrite reductase [NAD(P)H] large subunit: ABK1_2594.

## Fatty acid biosynthesis, initiation (module M00082, partly present)
(1) Acetyl-CoA <=> Malonyl-CoA. ATP + Acetyl-CoA + HCO3- <=> ADP + Orthophosphate + Malonyl-CoA (R00742, EC 6.4.1.2). Catalysed by acetyl-CoA carboxylase, biotin carboxylase subunit: ABK1_2601; acetyl-CoA carboxylase carboxyl transferase subunit alpha: ABK1_0648; acetyl-CoA carboxylase carboxyl transferase subunit beta: ABK1_3169; acetyl-CoA carboxylase biotin carboxyl carrier protein: ABK1_2600; acetyl-CoA/propionyl-CoA/long-chain acyl-CoA carboxylase, biotin carboxylase, biotin carboxyl carrier protein: ABK1_1719.
(2) Malonyl-CoA <=> Malonyl-[acyl-carrier protein]. Malonyl-CoA + Acyl-carrier protein <=> CoA + Malonyl-[acyl-carrier protein] (R01626, EC 2.3.1.39). Catalysed by [acyl-carrier-protein] S-malonyltransferase: ABK1_0814.
(3) From the substrate of step 1: Acetyl-CoA <=> Acetyl-[acyl-carrier protein]. Reaction R01624. No gene is listed for this step.
(4) Acetyl-[acyl-carrier protein] + Malonyl-[acyl-carrier protein] <=> Acetoacetyl-[acp]. Reaction R04355 (ABK1_0120, ABK1_0565, ABK1_0851, ABK1_0568), as in step 1 of module M00083.

## CMP-Pse5Ac7Ac biosynthesis, UDP-GlcNAc => CMP-Pse5Ac7Ac (module M01007, partly present)
(1) UDP-N-acetyl-alpha-D-glucosamine <=> UDP-2-acetamido-2,6-dideoxy-beta-L-arabino-hexos-4-ulose. UDP-N-acetyl-alpha-D-glucosamine <=> UDP-2-acetamido-2,6-dideoxy-beta-L-arabino-hexos-4-ulose + H2O (R09697, EC 4.2.1.115). Catalysed by UDP-N-acetylglucosamine 4,6-dehydratase: ABK1_0086.
(2) UDP-2-acetamido-2,6-dideoxy-beta-L-arabino-hexos-4-ulose <=> UDP-4-amino-4,6-dideoxy-N-acetyl-beta-L-altrosamine. Reaction R09825. No gene is listed for this step.
(3) UDP-4-amino-4,6-dideoxy-N-acetyl-beta-L-altrosamine <=> UDP-2,4-bis(acetamido)-2,4,6-trideoxy-beta-L-altropyranose. Reaction R09842. No gene is listed for this step.
(4) UDP-2,4-bis(acetamido)-2,4,6-trideoxy-beta-L-altropyranose <=> 2,4-Bis(acetamido)-2,4,6-trideoxy-beta-L-altropyranose. UDP-2,4-bis(acetamido)-2,4,6-trideoxy-beta-L-altropyranose + H2O <=> 2,4-Bis(acetamido)-2,4,6-trideoxy-beta-L-altropyranose + UDP (R09834, EC 3.6.1.57). Catalysed by UDP-2,4-diacetamido-2,4,6-trideoxy-beta-L-altropyranose hydrolase: ABK1_0089.
(5) 2,4-Bis(acetamido)-2,4,6-trideoxy-beta-L-altropyranose <=> Pseudaminic acid. Reaction R09841. No gene is listed for this step.
(6) Pseudaminic acid <=> CMP-pseudaminic acid. Pseudaminic acid + CTP <=> CMP-pseudaminic acid + Diphosphate (R09843, EC 2.7.7.81). Catalysed by pseudaminic acid cytidylyltransferase: ABK1_0088.

## C10-C20 isoprenoid biosynthesis, bacteria (module M00364, partly present)
(1) Dimethylallyl diphosphate + Isopentenyl diphosphate <=> Geranyl diphosphate. Dimethylallyl diphosphate + Isopentenyl diphosphate <=> Diphosphate + Geranyl diphosphate (R01658, EC 2.5.1.1). Catalysed by farnesyl diphosphate synthase: ABK1_3063.
(2) Geranyl diphosphate + Isopentenyl diphosphate <=> trans,trans-Farnesyl diphosphate. Geranyl diphosphate + Isopentenyl diphosphate <=> Diphosphate + trans,trans-Farnesyl diphosphate (R02003, EC 2.5.1.10). Catalysed by farnesyl diphosphate synthase: ABK1_3063.
(3) trans,trans-Farnesyl diphosphate + Isopentenyl diphosphate <=> Geranylgeranyl diphosphate. Reaction R02061. No gene is listed for this step.

## Methionine degradation (module M00035, partly present)
(1) L-Methionine <=> S-Adenosyl-L-methionine. Orthophosphate + Diphosphate + S-Adenosyl-L-methionine <=> ATP + L-Methionine + H2O (R00177, EC 2.5.1.6). Catalysed by S-adenosylmethionine synthetase: ABK1_2024.
(2) S-Adenosyl-L-methionine <=> S-Adenosyl-L-homocysteine. Reaction R04858. No gene is listed for this step.
(3) S-Adenosyl-L-homocysteine <=> L-Homocysteine. S-Adenosyl-L-homocysteine + H2O <=> Adenosine + L-Homocysteine (R00192, EC 3.13.2.1). Catalysed by adenosylhomocysteinase: ABK1_1153.
(4) L-Serine + L-Homocysteine <=> L-Cystathionine. Reaction R01290. No gene is listed for this step.

## Acylglycerol degradation (module M00098, partly present)
(1) Triacylglycerol <=> 1,2-Diacyl-sn-glycerol. Triacylglycerol + H2O <=> 1,2-Diacyl-sn-glycerol + Fatty acid (R02250, EC 3.1.1.3). Catalysed by triacylglycerol lipase: ABK1_3408.
(2) 1,2-Diacyl-sn-glycerol <=> 1-Acylglycerol. 1,2-Diacyl-sn-glycerol + H2O <=> 1-Acylglycerol + Fatty acid (R02687, EC 3.1.1.3). Catalysed by triacylglycerol lipase: ABK1_3408.
(3) 1-Acylglycerol <=> Glycerol. Reaction R01351. No gene is listed for this step.

## UDP-Glc biosynthesis, Glc => UDP-Glc (module M00549, partly present)
(1) alpha-D-Glucose <=> alpha-D-Glucose 6-phosphate. Reaction R01786 or R02189. No gene is listed for this step.
(2) alpha-D-Glucose 6-phosphate <=> D-Glucose 1-phosphate. D-Glucose 1-phosphate <=> alpha-D-Glucose 6-phosphate (R00959, EC 5.4.2.2). Catalysed by phosphomannomutase / phosphoglucomutase: ABK1_0875.
(3) D-Glucose 1-phosphate <=> UDP-glucose. UTP + D-Glucose 1-phosphate <=> Diphosphate + UDP-glucose (R00289, EC 2.7.7.9). Catalysed by UTP--glucose-1-phosphate uridylyltransferase: ABK1_0100.

## Galactose degradation, Leloir pathway, galactose => alpha-D-glucose-1P (module M00632, partly present)
(1) D-Galactose <=> alpha-D-Galactose (R10619, EC 5.1.3.3). Catalysed by aldose 1-epimerase: ABK1_0950.
(2) alpha-D-Galactose <=> alpha-D-Galactose 1-phosphate. Reaction R01092. No gene is listed for this step.
(3) alpha-D-Galactose 1-phosphate + UDP-glucose <=> UDP-alpha-D-galactose + D-Glucose 1-phosphate. Reaction R00955. No gene is listed for this step.
(4) UDP-alpha-D-galactose <=> UDP-glucose. UDP-glucose <=> UDP-alpha-D-galactose (R00291, EC 5.1.3.2). Catalysed by UDP-glucose 4-epimerase: ABK1_0103, ABK1_2578.

## UDP-GalNAcA biosynthesis, UDP-GlcNAc => UDP-GalNAcA (module M01036, partly present)
(1) UDP-N-acetyl-alpha-D-glucosamine <=> UDP-N-acetyl-2-amino-2-deoxy-D-glucuronate. UDP-N-acetyl-alpha-D-glucosamine + 2 NAD+ + H2O <=> UDP-N-acetyl-2-amino-2-deoxy-D-glucuronate + 2 NADH + 2 H+ (R00421, EC 1.1.1.136). Catalysed by UDP-N-acetyl-D-glucosamine/UDP-N-acetyl-D-galactosamine dehydrogenase: ABK1_0085.
(2) UDP-N-acetyl-2-amino-2-deoxy-D-glucuronate <=> UDP-N-acetyl-D-galactosaminuronic acid. Reaction R08706. No gene is listed for this step.
(3) From the substrate of step 1: UDP-N-acetyl-alpha-D-glucosamine <=> UDP-N-acetyl-D-galactosamine. Reaction R00418. No gene is listed for this step.
(4) UDP-N-acetyl-D-galactosamine <=> UDP-N-acetyl-D-galactosaminuronic acid. UDP-N-acetyl-D-galactosamine + 2 NAD+ + H2O <=> UDP-N-acetyl-D-galactosaminuronic acid + 2 NADH + 2 H+ (R06894, EC 1.1.1.-). Catalysed by UDP-N-acetyl-D-glucosamine/UDP-N-acetyl-D-galactosamine dehydrogenase: ABK1_0085.

## Dimethylsulfoniopropionate (DMSP) degradation, demethylation pathway, DMSP => methanethiol (module M00990, partly present)
(1) S,S-Dimethyl-beta-propiothetin <=> 3-(Methylthio)propanoate. Reaction R10333. No gene is listed for this step.
(2) 3-(Methylthio)propanoate <=> 3-(Methylthio)propanoyl-CoA. ATP + 3-(Methylthio)propanoate + CoA <=> AMP + Diphosphate + 3-(Methylthio)propanoyl-CoA (R10820, EC 6.2.1.44). Catalysed by 3-(methylthio)propionyl---CoA ligase: ABK1_0630, ABK1_2409.
(3) 3-(Methylthio)propanoyl-CoA <=> 3-(Methylthio)acryloyl-CoA. 3-(Methylthio)propanoyl-CoA + Acceptor <=> 3-(Methylthio)acryloyl-CoA + Reduced acceptor (R11130, EC 1.3.99.41). Catalysed by 3-(methylsulfanyl)propanoyl-CoA dehydrogenase: ABK1_3187, ABK1_3188, ABK1_3360.
(4) 3-(Methylthio)acryloyl-CoA <=> Methanethiol + Acetaldehyde. Reaction R10936. No gene is listed for this step.

## Further reactions
(25R)-3alpha,7alpha,12alpha-Trihydroxy-5beta-cholestan-26-oyl-CoA <=> (25S)-3alpha,7alpha,12alpha-Trihydroxy-5beta-cholestan-26-oyl-CoA (R08734, EC 5.1.99.4). Catalysed by alpha-methylacyl-CoA racemase: ABK1_3151.
(25R)-3alpha,7alpha-Dihydroxy-5beta-cholestanoyl-CoA <=> (25S)-3alpha,7alpha-Dihydroxy-5beta-cholestanoyl-CoA (R08739, EC 5.1.99.4). Catalysed by alpha-methylacyl-CoA racemase: ABK1_3151.
3-Oxopropanoate <=> 3-Hydroxypropanoate. 3-Hydroxypropanoate + NADP+ <=> 3-Oxopropanoate + NADPH + H+ (R09289, EC 1.1.1.-). Catalysed by 3-hydroxy acid dehydrogenase / malonic semialdehyde reductase: ABK1_2844.
3-Hydroxypropionyl-CoA <=> Propenoyl-CoA. 3-Hydroxypropionyl-CoA <=> Propenoyl-CoA + H2O (R03045, EC 4.2.1.17). Catalysed by enoyl-CoA hydratase: ABK1_0139, ABK1_1789, ABK1_1842; 3-hydroxyacyl-CoA dehydrogenase / enoyl-CoA hydratase / 3-hydroxybutyryl-CoA epimerase: ABK1_3154; 3-hydroxyacyl-CoA dehydrogenase / enoyl-CoA hydratase / 3-hydroxybutyryl-CoA epimerase / enoyl-CoA isomerase: ABK1_0349.
Propanoyl-CoA <=> (S)-Methylmalonyl-CoA. ATP + Propanoyl-CoA + HCO3- <=> ADP + Orthophosphate + (S)-Methylmalonyl-CoA (R01859, EC 6.4.1.3). Catalysed by acetyl-CoA/propionyl-CoA/long-chain acyl-CoA carboxylase, biotin carboxylase, biotin carboxyl carrier protein: ABK1_1719.
3-Oxo-OPC8-CoA <=> OPC6-CoA. OPC6-CoA + Acetyl-CoA <=> CoA + 3-Oxo-OPC8-CoA (R07891, EC 2.3.1.16). Catalysed by acetyl-CoA acyltransferase: ABK1_0348.
3-Oxo-OPC6-CoA <=> OPC4-CoA. OPC4-CoA + Acetyl-CoA <=> CoA + 3-Oxo-OPC6-CoA (R07895, EC 2.3.1.16). Catalysed by acetyl-CoA acyltransferase: ABK1_0348.
3-Oxo-OPC4-CoA <=> (+)-7-Isojasmonic acid CoA. (+)-7-Isojasmonic acid CoA + Acetyl-CoA <=> CoA + 3-Oxo-OPC4-CoA (R07899, EC 2.3.1.16). Catalysed by acetyl-CoA acyltransferase: ABK1_0348.
2-Oxoglutarate <=> L-Glutamate. L-Glutamate + NADP+ + H2O <=> 2-Oxoglutarate + Ammonia + NADPH + H+ (R00248, EC 1.4.1.13, 1.4.1.3, 1.4.1.4). Catalysed by glutamate dehydrogenase (NAD(P)+): ABK1_3383; glutamate dehydrogenase (NADP+): ABK1_1013; glutamate synthase (NADPH) large chain: ABK1_3437; glutamate synthase (NADPH) small chain: ABK1_3436.
D-Erythrose 4-phosphate + Glycerone phosphate <=> Sedoheptulose 1,7-bisphosphate. Sedoheptulose 1,7-bisphosphate <=> Glycerone phosphate + D-Erythrose 4-phosphate (R01829, EC 4.1.2.13). Catalysed by fructose-bisphosphate aldolase, class II: ABK1_2051.
5'-Methylthioadenosine <=> 5-Methylthio-D-ribose. 5'-Methylthioadenosine + H2O <=> Adenine + 5-Methylthio-D-ribose (R01401, EC 3.2.2.9). Catalysed by adenosylhomocysteine nucleosidase: ABK1_0055, ABK1_0779.
5'-Methylthioadenosine <=> S-Methyl-5-thio-D-ribose 1-phosphate. 5'-Methylthioadenosine + Orthophosphate <=> Adenine + S-Methyl-5-thio-D-ribose 1-phosphate (R01402, EC 2.4.2.28). Catalysed by purine-nucleoside/S-methyl-5'-thioadenosine phosphorylase / adenosine deaminase: ABK1_0833.
4-Methylthio-2-oxobutanoic acid <=> L-Methionine. 4-Methylthio-2-oxobutanoic acid + L-Glutamate <=> L-Methionine + 2-Oxoglutarate (R07396, EC 2.6.1.57). Catalysed by aromatic-amino-acid transaminase: ABK1_0109.
5-Oxopentanoate <=> Glutarate. 5-Oxopentanoate + NAD+ + H2O <=> Glutarate + NADH + H+ (R02401, EC 1.2.1.20). Catalysed by succinate-semialdehyde dehydrogenase / glutarate-semialdehyde dehydrogenase: ABK1_0844, ABK1_1816, ABK1_3526.
Glutarate <=> Glutaryl-CoA. Glutarate + Succinyl-CoA <=> Glutaryl-CoA + Succinate (R13035, EC 2.8.3.-). Catalysed by glutaryl-CoA transferase: ABK1_0701, ABK1_1831.
Glutaryl-CoA <=> Crotonoyl-CoA. Glutaryl-CoA + Electron-transferring flavoprotein <=> Crotonoyl-CoA + Reduced electron-transferring flavoprotein + CO2 (R02488, EC 1.3.8.6). Catalysed by glutaryl-CoA dehydrogenase: ABK1_0699.
Chorismate <=> Isochorismate (R01717, EC 5.4.4.2). Catalysed by isochorismate synthase: ABK1_2688.
L-Lysine <=> D-Lysine (R00460, EC 5.1.1.10). Catalysed by amino-acid racemase: ABK1_1287.
Hydroxypyruvate <=> D-Glycerate. D-Glycerate + NAD+ <=> Hydroxypyruvate + NADH + H+ (R01388, EC 1.1.1.81). Catalysed by glyoxylate/hydroxypyruvate/2-ketogluconate reductase: ABK1_1238.
D-Glycerate <=> 2-Phospho-D-glycerate. D-Glycerate + ATP <=> 2-Phospho-D-glycerate + ADP (R08572, EC 2.7.1.165). Catalysed by glycerate 2-kinase: ABK1_2942.
2-Phosphoglycolate <=> Glycolate. 2-Phosphoglycolate + H2O <=> Glycolate + Orthophosphate (R01334, EC 3.1.3.18). Catalysed by phosphoglycolate phosphatase: ABK1_0321, ABK1_0442, ABK1_0819, ABK1_3650.
Hydroxypyruvate <=> D-Glycerate. D-Glycerate + NADP+ <=> Hydroxypyruvate + NADPH + H+ (R01392, EC 1.1.1.79, 1.1.1.81). Catalysed by glyoxylate/hydroxypyruvate/2-ketogluconate reductase: ABK1_1238.
Glycine <=> Ammonia. Glycine + Tetrahydrofolate + NAD+ <=> 5,10-Methylenetetrahydrofolate + Ammonia + CO2 + NADH + H+ (R01221, EC 1.4.1.27). Catalysed by dihydrolipoyl dehydrogenase: ABK1_2197, ABK1_3007, ABK1_3237; glycine cleavage system H protein: ABK1_2037.
Uridine <=> alpha-D-Ribose 1-phosphate. Uridine + Orthophosphate <=> Uracil + alpha-D-Ribose 1-phosphate (R01876, EC 2.4.2.2). Catalysed by purine/pyrimidine-nucleoside phosphorylase: ABK1_0366.
D-Ribulose 1-phosphate <=> Glycerone phosphate. D-Ribulose 1-phosphate <=> Glycerone phosphate + Glycolaldehyde (R12696, EC 4.1.2.17). Catalysed by L-fuculose-phosphate aldolase: ABK1_0231.
Demethylmenaquinol <=> Menaquinol. Demethylmenaquinol + S-Adenosyl-L-methionine <=> Menaquinol + S-Adenosyl-L-homocysteine (R09736, EC 2.1.1.163). Catalysed by demethylmenaquinone methyltransferase / 2-methoxy-6-polyprenyl-1,4-benzoquinol methylase: ABK1_0391.
UDP-glucose <=> UDP-glucuronate. UDP-glucose + H2O + 2 NAD+ <=> UDP-glucuronate + 2 NADH + 2 H+ (R00286, EC 1.1.1.22). Catalysed by UDPglucose 6-dehydrogenase: ABK1_0101.
trans-Cinnamate <=> cis-3-(3-Carboxyethenyl)-3,5-cyclohexadiene-1,2-diol. trans-Cinnamate + Oxygen + NADH + H+ <=> cis-3-(3-Carboxyethenyl)-3,5-cyclohexadiene-1,2-diol + NAD+ (R06783, EC 1.14.12.19). Catalysed by 3-phenylpropionate/trans-cinnamate dioxygenase ferredoxin reductase component: ABK1_0936.
3,4-Dihydroxy-L-phenylalanine <=> 4,5-seco-Dopa. 3,4-Dihydroxy-L-phenylalanine + Oxygen <=> 4,5-seco-Dopa (R08836, EC 1.13.11.-). Catalysed by 4,5-DOPA dioxygenase extradiol: ABK1_1015.
Coproporphyrin III <=> Fe-coproporphyrin III. Fe-coproporphyrin III + 2 H+ <=> Coproporphyrin III + Fe2+ (R11329, EC 4.99.1.9). Catalysed by protoporphyrin/coproporphyrin ferrochelatase: ABK1_0421.
L-Formylkynurenine <=> L-Kynurenine. L-Formylkynurenine + H2O <=> Formate + L-Kynurenine (R01959, EC 3.5.1.9). Catalysed by arylformamidase: ABK1_2539.
3-Hydroxy-L-kynurenine <=> 3-Hydroxyanthranilate. 3-Hydroxy-L-kynurenine + H2O <=> 3-Hydroxyanthranilate + L-Alanine (R02668, EC 3.7.1.3). Catalysed by kynureninase: ABK1_2541.
D-Mannose 6-phosphate <=> D-Mannose 1-phosphate (R01818, EC 5.4.2.8). Catalysed by phosphomannomutase: ABK1_0104; phosphomannomutase / phosphoglucomutase: ABK1_0875.
Oxaloacetate <=> L-Aspartate. L-Aspartate + 2-Oxoglutarate <=> Oxaloacetate + L-Glutamate (R00355, EC 2.6.1.1). Catalysed by aspartate aminotransferase: ABK1_2840.
Pyruvate <=> L-Alanine. L-Alanine + 2-Oxoglutarate <=> Pyruvate + L-Glutamate (R00258, EC 2.6.1.2). Catalysed by alanine-synthesizing transaminase: ABK1_1961.
Anthraniloyl-CoA <=> 2-Methylquinolin-4-ol. Anthraniloyl-CoA + 2 Malonyl-CoA <=> 2-Methylquinolin-4-ol + 3 CO2 + 3 CoA (R12049, EC 2.3.1.-). Catalysed by acyl carrier protein: ABK1_0552, ABK1_0553, ABK1_0816.
Indoleglycerol phosphate <=> Indole. Indoleglycerol phosphate <=> Indole + D-Glyceraldehyde 3-phosphate (R02340, EC 4.2.1.20). Catalysed by tryptophan synthase alpha chain: ABK1_3170; tryptophan synthase beta chain: ABK1_2187, ABK1_3175.
Acetate <=> Acetyl-CoA. ATP + Acetate + CoA <=> AMP + Diphosphate + Acetyl-CoA (R00235, EC 6.2.1.1). Catalysed by acetyl-CoA synthetase: ABK1_0137, ABK1_1342, ABK1_3555.
5,10-Methylenetetrahydrofolate <=> 5-Methyltetrahydrofolate. 5-Methyltetrahydrofolate + NAD+ <=> 5,10-Methylenetetrahydrofolate + NADH + H+ (R07168, EC 1.5.1.54). Catalysed by methylenetetrahydrofolate reductase (NADH): ABK1_1152, ABK1_2327.
D-Glyceraldehyde 3-phosphate <=> 3-Phospho-D-glycerate. D-Glyceraldehyde 3-phosphate + NADP+ + H2O <=> 3-Phospho-D-glycerate + NADPH + H+ (R01058, EC 1.2.1.9). Catalysed by glyceraldehyde-3-phosphate dehydrogenase (NADP+): ABK1_0530.
2-[(2-Aminoethylcarbamoyl)methyl]-2-hydroxybutanedioate <=> 2-[(L-Alanin-3-ylcarbamoyl)methyl]-3-(2-aminoethylcarbamoyl)-2-hydroxypropanoate. ATP + 2-[(2-Aminoethylcarbamoyl)methyl]-2-hydroxybutanedioate + L-2,3-Diaminopropanoate <=> AMP + Diphosphate + 2-[(L-Alanin-3-ylcarbamoyl)methyl]-3-(2-aminoethylcarbamoyl)-2-hydroxypropanoate (R12311, EC 6.3.2.55). Catalysed by 2-[(L-alanin-3-ylcarbamoyl)methyl]-3-(2-aminoethylcarbamoyl)-2-hydroxypropanoate/diaminobutyryl-citryl-ethanolamine synthase: ABK1_2133.
2-[(L-Alanin-3-ylcarbamoyl)methyl]-3-(2-aminoethylcarbamoyl)-2-hydroxypropanoate <=> Staphyloferrin B. ATP + 2-[(L-Alanin-3-ylcarbamoyl)methyl]-3-(2-aminoethylcarbamoyl)-2-hydroxypropanoate + 2-Oxoglutarate <=> AMP + Diphosphate + Staphyloferrin B (R12312, EC 6.3.2.56). Catalysed by staphyloferrin B/achromobactin synthase: ABK1_2134.
Thiamin monophosphate <=> Thiamine. Thiamin monophosphate + H2O <=> Thiamine + Orthophosphate (R02135, EC 3.1.3.100). Catalysed by ribosome biogenesis GTPase / thiamine phosphate phosphatase: ABK1_0574.
2-trans,6-trans-Farnesal <=> Farnesoic acid. 2-trans,6-trans-Farnesal + NAD+ + H2O <=> Farnesoic acid + NADH + H+ (R08146, EC 1.2.1.3). Catalysed by aldehyde dehydrogenase (NAD+): ABK1_2729.
L-Threonine <=> 2-Oxobutanoate. L-Threonine <=> 2-Oxobutanoate + Ammonia (R00996, EC 4.3.1.19). Catalysed by threonine dehydratase: ABK1_2494, ABK1_3094.
S-Adenosyl-L-homocysteine <=> S-Ribosyl-L-homocysteine. S-Adenosyl-L-homocysteine + H2O <=> S-Ribosyl-L-homocysteine + Adenine (R00194, EC 3.2.2.9). Catalysed by adenosylhomocysteine nucleosidase: ABK1_0055, ABK1_0779.
7,8-Dihydroneopterin 3'-triphosphate <=> 6-Pyruvoyltetrahydropterin. 7,8-Dihydroneopterin 3'-triphosphate <=> 6-Pyruvoyltetrahydropterin + Triphosphate (R04286, EC 4.2.3.12). Catalysed by 6-pyruvoyltetrahydropterin/6-carboxytetrahydropterin synthase: ABK1_2072.
Ammonia <=> L-Glutamine. ATP + L-Glutamate + Ammonia <=> ADP + Orthophosphate + L-Glutamine (R00253, EC 6.3.1.2). Catalysed by glutamine synthetase: ABK1_1574.
Very-long-chain acyl-CoA <=> Very-long-chain alpha-carboxyacyl-CoA. ATP + Very-long-chain acyl-CoA + HCO3- <=> ADP + Orthophosphate + Very-long-chain alpha-carboxyacyl-CoA (R13256, EC 6.4.1.-). Catalysed by acetyl-CoA/propionyl-CoA/long-chain acyl-CoA carboxylase, biotin carboxylase, biotin carboxyl carrier protein: ABK1_1719.
(2R)-3-Sulfolactate <=> 3-Sulfopyruvate. (2R)-3-Sulfolactate + NAD+ <=> 3-Sulfopyruvate + NADH + H+ (R07136, EC 1.1.1.37). Catalysed by malate dehydrogenase: ABK1_3272.
L-Aspartate 4-semialdehyde <=> L-2,4-Diaminobutanoate. L-Glutamate + L-Aspartate 4-semialdehyde <=> 2-Oxoglutarate + L-2,4-Diaminobutanoate (R06977, EC 2.6.1.76). Catalysed by diaminobutyrate-2-oxoglutarate transaminase: ABK1_2783.
Propanoyl-CoA <=> Propenoyl-CoA. Electron-transferring flavoprotein + Propanoyl-CoA <=> Reduced electron-transferring flavoprotein + Propenoyl-CoA (R04432, EC 1.3.8.1). Catalysed by butyryl-CoA dehydrogenase: ABK1_0138.
3-Oxopropanoate <=> Acetyl-CoA. 3-Oxopropanoate + CoA + NAD+ <=> Acetyl-CoA + CO2 + NADH + H+ (R00705, EC 1.2.1.18, 1.2.1.27). Catalysed by malonate-semialdehyde dehydrogenase (acetylating) / methylmalonate-semialdehyde dehydrogenase: ABK1_0135, ABK1_1249, ABK1_2739.
3-Oxopropanoate <=> Acetyl-CoA. 3-Oxopropanoate + CoA + NADP+ <=> Acetyl-CoA + CO2 + NADPH + H+ (R00706, EC 1.2.1.18). Catalysed by malonate-semialdehyde dehydrogenase (acetylating) / methylmalonate-semialdehyde dehydrogenase: ABK1_0135, ABK1_1249, ABK1_2739.
Reduced FMN <=> FMN. Reduced FMN + NAD+ <=> FMN + NADH + H+ (R05705, EC 1.5.1.36). Catalysed by flavin-dependent trigonelline monooxygenase, reductase component: ABK1_1810; 4-hydroxyphenylacetate 3-hydroxylase, reductase component: ABK1_2436.
5-Carboxymethyl-2-hydroxymuconate <=> 5-Carboxy-2-oxohept-3-enedioate (R04379, EC 5.3.3.10). Catalysed by 5-carboxymethyl-2-hydroxymuconate isomerase: ABK1_1441.
Acetoacetate <=> (R)-3-Hydroxybutanoate. (R)-3-Hydroxybutanoate + NAD+ <=> Acetoacetate + NADH + H+ (R01361, EC 1.1.1.30). Catalysed by 3-hydroxybutyrate dehydrogenase: ABK1_2233.
